Cardiolipin Biosynthesis CL(14:1(11Z)/16:0/18:1(11Z)/22:1(9Z)) (PW010028)

Organism: Saccharomyces cerevisiae S288C
Source: YMDB

Proteins
Probable 1-acyl-sn-glycerol-3-phosphate acyltransferase (SLC1, YDL052C, P33333); Glycerol-3-phosphate O-acyltransferase 1 (GPT1, YBL011W, P32784); Glycerol-3-phosphate O-acyltransferase 2 (GPT2, YKR067W, P36148); Lysophospholipid acyltransferase (ALE1, YOR175C, Q08548); CDP-diacylglycerol--glycerol-3-phosphate 3-phosphatidyltransferase (PGS1, YCL004W, P25578); Phosphatidate cytidylyltransferase (CDS1, YBR029C, P38221); Cardiolipin synthase (CRD1, YDL142C, Q07560); Lipase 5 (TGL5, YOR081C, Q12043); Lipase 4 (TGL4, YKR089C, P36165); Phosphatidylglycerophosphatase GEP4, mitochondrial (GEP4, YHR100C, P38812); Taz1p (N1NWI7); Cld1p (N1P9W4); Mitochondrial distribution and morphology protein 35 (MDM35, YKL053C-A, O60200); Mitochondrial distribution and morphology protein 10 (MDM10, YAL010C, P18409); Maintenance of mitochondrial morphology protein 1 (MMM1, YLL006W, P41800); Mitochondrial distribution and morphology protein 34 (MDM34, YGL219C, P53083); Phosphatidate cytidylyltransferase, mitochondrial (TAM41, YGR046W, P53230); Protein UPS1, mitochondrial (UPS1, YLR193C, Q05776); Lysophosphatidic acid:oleoyl-CoA acyltransferase 1 (LOA1, YPR139C, Q06508); Mitochondrial distribution and morphology protein 12 (MDM12, YOL009C, Q92328)

Metabolites
Coenzyme A; Glycerol 3-phosphate; Pyrophosphate; LPA(16:0/0:0); Cytidine triphosphate; Palmityl-CoA; Dihydroxyacetone phosphate; Cytidine monophosphate; NADPH; NADP; hexadec-2-enoyl-CoA; palmitoyl-CoA; hydron; water; phosphate; PA(16:0/16:1(9Z)); CL(14:1(11Z)/16:0/18:1(11Z)/22:1(9Z)); 1-MLCL(0:0/16:0/16:0/16:0); 2-MLCL(16:0/16:0/16:0/0:0); CDP-DG(14:1(11Z)/16:0); CDP-DG(18:1(11Z)/22:1(9Z)); PA(14:1(11Z)/16:0); PGP(14:1(11Z)/16:0); PG(14:1(11Z)/16:0); Glycerone phosphate

Reactions of these enzymes among the pathway's metabolites
1. PA(14:1(11Z)/16:0) + Hydrogen Ion + Cytidine triphosphate => Pyrophosphate + CDP-DG(14:1(11Z)/16:0); enzyme: Phosphatidate cytidylyltransferase (CDS1), Phosphatidate cytidylyltransferase, mitochondrial (TAM41)
2. CDP-DG(14:1(11Z)/16:0) + Glycerol 3-phosphate => PGP(14:1(11Z)/16:0) + Hydrogen Ion + Cytidine monophosphate; enzyme: CDP-diacylglycerol--glycerol-3-phosphate 3-phosphatidyltransferase (PGS1)
3. PGP(14:1(11Z)/16:0) + Water => Phosphate + PG(14:1(11Z)/16:0); enzyme: Phosphatidylglycerophosphatase GEP4, mitochondrial (GEP4)
4. PG(14:1(11Z)/16:0) + CDP-DG(18:1(11Z)/22:1(9Z)) => Cytidine monophosphate + Hydrogen Ion + CL(14:1(11Z)/16:0/18:1(11Z)/22:1(9Z)); enzyme: Cardiolipin synthase (CRD1)
5. CL(14:1(11Z)/16:0/18:1(11Z)/22:1(9Z)) => 1-MLCL(0:0/16:0/16:0/16:0); enzyme: Cld1p (N1P9W4)
6. 2-MLCL(16:0/16:0/16:0/0:0) => CL(14:1(11Z)/16:0/18:1(11Z)/22:1(9Z)); enzyme: Taz1p (N1NWI7)